One subsystem of AGORA2 Staphylococcus aureus M0529, a genome-scale metabolic model of Staphylococcus aureus M0529, version 2.01: 9 reactions and 14 genes.

1. Acetyl Coenzyme A C-Acetyltransferase, EC 2.3.1.9
   2 Acetyl-CoA ⇌ Acetoacetyl-CoA + CoA  (cytosol)
   Genes: (U5E_RS08745 or U5E_RS10400 or U5E_RS09340) or (U5E_RS09340 or U5E_RS10400)

2. anthranilate synthase, EC 4.1.3.27
   chorismate + L-glutamine → anthranilate + L-glutamate + H+ + Pyruvate  (cytosol)
   Genes: 1158462.3.2031_1.peg or 1158462.3.2032_2.peg

3. anthranilate phosphoribosyltransferase, EC 2.4.2.18
   anthranilate + 5-Phospho-alpha-D-ribose 1-diphosphate → Diphosphate + N-(5-Phospho-D-ribosyl)anthranilate  (cytosol)
   Genes: 1158462.3.2033_5.peg

4. phosphoribosylanthranilate isomerase, EC 5.3.1.24
   N-(5-Phospho-D-ribosyl)anthranilate ⇌ 1-(2-Carboxyphenylamino)-1-deoxy-D-ribulose 5-phosphate  (cytosol)
   Genes: 1158462.3.2035_6.peg

5. indole-3-glycerol-phosphate synthase, EC 4.1.1.48
   1-(2-Carboxyphenylamino)-1-deoxy-D-ribulose 5-phosphate + H+ → C-(3-Indolyl)-glycerol 3-phosphate + CO2 + H2O  (cytosol)
   Genes: 1158462.3.2034_9.peg

6. tryptophan synthase (indoleglycerol phosphate), EC 4.2.1.20
   C-(3-Indolyl)-glycerol 3-phosphate + L-serine → Glyceraldehyde 3-phosphate + H2O + L-tryptophan  (cytosol)
   Genes: 1158462.3.2036_11.peg or 1158462.3.2037_10.peg

7. (1S,2R)-1-C-(indol-3-yl)glycerol 3-phosphate, EC 4.2.1.20
   C-(3-Indolyl)-glycerol 3-phosphate ⇌ Glyceraldehyde 3-phosphate + Indole  (cytosol)
   Genes: U5E_RS14295 and U5E_RS14290

8. tryptophan synthase (indole), EC 4.2.1.122, 4.2.1.20
   Indole + L-serine → H2O + L-tryptophan  (cytosol)
   Genes: U5E_RS14295 and U5E_RS14290

9. anthranilate synthase 2, EC 4.1.3.27
   chorismate + Ammonium → anthranilate + H2O + H+ + Pyruvate  (cytosol)
   Genes: U5E_RS14270 and U5E_RS14265

Genes: U5E_RS08745, U5E_RS10400, U5E_RS09340, 1158462.3.2033_5.peg, 1158462.3.2031_1.peg, 1158462.3.2032_2.peg, U5E_RS14270, U5E_RS14265, 1158462.3.2034_9.peg, 1158462.3.2035_6.peg, 1158462.3.2036_11.peg, 1158462.3.2037_10.peg, U5E_RS14295, U5E_RS14290

Subsystem: Tryptophan metabolism